Squalene and cholesterol synthesis in Salmonella enterica subsp enterica serovar Agona str 30 H 04
Subsystem of AGORA2 Salmonella enterica subsp enterica serovar Agona str 30 H 04, a genome-scale metabolic model of Salmonella enterica subsp enterica serovar Agona str 30 H 04, version 2.01. It holds 4 reactions and 7 genes.

1. Diphosphomevalonate Decarboxylase, Cytosol
   (R)-5-Diphosphomevalonate + ATP → ADP + CO2 + Isopentenyl diphosphate + phosphate  (cytosol)
   Genes: WP_000137618.1

2. Isopentenyl-Diphosphate D-Isomerase, EC 5.3.3.2
   Isopentenyl diphosphate ⇌ Dimethylallyl diphosphate  (cytosol)
   Genes: SA30_RS00855 or WP_000133992.1

3. (2E,6E)-farnesyl-diphosphate diphosphate-lyase(alpha-farnesene-forming)
   Farnesyl diphosphate ⇌ alpha-Farnesene + Diphosphate  (cytosol)
   Genes: SA30_RS03930 or WP_000918457.1

4. Mevalonate Kinase (ATP) Cytosol
   ATP + (R)-mevalonate → (R)-5-phosphonatomevalonate(3-) + ADP + H+  (cytosol)
   Genes: SA30_RS23095 or WP_001219283.1